One subsystem of EMBL GEMs Lacticigenium naphtae DSM 19658, a genome-scale metabolic model of Lacticigenium naphtae DSM 19658: 21 reactions and 27 genes.
The model file names no subsystems; reactions are grouped by the subsystem or pathway that their identifiers have in BiGG, VMH, KEGG or MetaCyc, so a group may be only a fragment of its pathway.

reaction | equation | compartment | EC | gene rule | PMID
Enolase | D-Glycerate 2-phosphate <-> H2O + Phosphoenolpyruvate | cytosol | 4.2.1.11 | WP_027108590.1 | -
Pyruvate kinase | ADP + H+ + Phosphoenolpyruvate -> ATP + Pyruvate | cytosol | 2.7.1.40 | WP_027107517.1 | -
L-lactate dehydrogenase | L-Lactate + Nicotinamide adenine dinucleotide <-> H+ + Nicotinamide adenine dinucleotide - reduced + Pyruvate | cytosol | 1.1.1.27 | WP_027108024.1 | -
Pyruvate dehydrogenase | Coenzyme A + Nicotinamide adenine dinucleotide + Pyruvate -> Acetyl-CoA + CO2 + Nicotinamide adenine dinucleotide - reduced | cytosol | 2.3.1.12 | (WP_027107593.1 and WP_027107594.1 and WP_027107595.1) or (WP_027107593.1 and WP_027107594.1 and WP_027107595.1 and WP_027107596.1) | -
Glycine-cleavage complex | Nicotinamide adenine dinucleotide + Dihydrolipolprotein -> H+ + Nicotinamide adenine dinucleotide - reduced + Lipoylprotein | cytosol | 1.8.1.4 | WP_027107593.1 | -
Phosphoglycerate mutase | D-Glycerate 2-phosphate <-> 3-Phospho-D-glycerate | cytosol | 5.4.2.12 | WP_027108429.1 or WP_027108518.1 or WP_027108591.1 or WP_027108623.1 | -
Phosphoglycerate kinase | 3-Phospho-D-glycerate + ATP <-> 3-Phospho-D-glyceroyl phosphate + ADP | cytosol | 2.7.2.3 | WP_027108593.1 | -
Glyceraldehyde-3-phosphate dehydrogenase | Glyceraldehyde 3-phosphate + Nicotinamide adenine dinucleotide + Phosphate <-> 3-Phospho-D-glyceroyl phosphate + H+ + Nicotinamide adenine dinucleotide - reduced | cytosol | 1.2.1.59 | WP_027108594.1 | -
Fructose 6-phosphate aldolase | D-Fructose 6-phosphate <-> Dihydroxyacetone + Glyceraldehyde 3-phosphate | cytosol | 4.1.2 | - | -
Fructose-bisphosphate aldolase | D-Fructose 1,6-bisphosphate <-> Dihydroxyacetone phosphate + Glyceraldehyde 3-phosphate | cytosol | 4.1.2.13 | WP_027108938.1 | -
Triose-phosphate isomerase | Dihydroxyacetone phosphate <-> Glyceraldehyde 3-phosphate | cytosol | 5.3.1.1 | WP_027108592.1 | -
Fructose-bisphosphatase | D-Fructose 1,6-bisphosphate + H2O -> D-Fructose 6-phosphate + Phosphate | cytosol | 3.1.3.11 | WP_035619023.1 | -
Phosphofructokinase | ATP + D-Fructose 6-phosphate -> ADP + D-Fructose 1,6-bisphosphate + H+ | cytosol | 2.7.1.11 | WP_027107518.1 | -
Glucose-6-phosphate isomerase | D-Glucose 6-phosphate <-> D-Fructose 6-phosphate | cytosol | 5.3.1.9 | WP_027109086.1 | -
Glucose-6-phosphate phosphatase | D-Glucose 6-phosphate + H2O -> D-Glucose + Phosphate | cytosol | 3.1.3.9 | WP_027109037.1 | -
Hexokinase (D-glucose:ATP) | ATP + D-Glucose -> ADP + D-Glucose 6-phosphate + H+ | cytosol | 2.7.1.2 | WP_027108553.1 or WP_027109018.1 | -
1,4-alpha-glucan branching enzyme (glycogen -> bglycogen) | Glycogen -> Branching glycogen | cytosol | 2.4.1.18 | WP_051237722.1 | -
Glycogen debranching enzyme (bglycogen -> glycogen) | Branching glycogen -> Glycogen | cytosol | 2.4.1.18 | - | -
Glycogen phosphorylase | Glycogen + Phosphate -> D-Glucose 1-phosphate | cytosol | - | WP_027107976.1 or WP_051237722.1 | -
Glucose-1-phosphate adenylyltransferase | ATP + D-Glucose 1-phosphate + H+ -> ADPglucose + Diphosphate | cytosol | 2.7.7.27 | WP_027107979.1 or WP_035618234.1 or WP_084140199.1 | -
Glycogen synthase (ADPGlc) | ADPglucose -> ADP + Glycogen + H+ | cytosol | 2.4.1.21 | WP_027107977.1 | -

Genes: WP_027108590.1, WP_027108938.1, WP_035619023.1, WP_027109037.1, WP_027108594.1, WP_027107593.1, WP_051237722.1, WP_027107976.1, WP_027107977.1, WP_027107979.1, WP_035618234.1, WP_084140199.1, WP_027108553.1, WP_027109018.1, WP_027108024.1, WP_027107594.1, WP_027107595.1, WP_027107596.1, WP_027107518.1, WP_027109086.1, WP_027108593.1, WP_027108429.1, WP_027108518.1, WP_027108591.1, WP_027108623.1, WP_027107517.1, WP_027108592.1

Subsystem: Glycolysis / Gluconeogenesis